4-aminobutanoate degradation III in an organism or community that the file does not name
Subsystem of filtered-Reactions.tbl (DriesClose/Validation-PaRMMoSaHN), a genome-scale metabolic model of an organism or community that the file does not name. It holds 5 reactions and 6 genes.

1. beta-alanine:2-oxoglutarate aminotransferase (rxn00657_c0), EC 2.6.1.19
   2-Oxoglutarate + beta-Alanine <-> L-Glutamate + 3-Oxopropanoate  (cytosol)
   Genes: HFBJIN_10025 or HFBJIN_22345
   KEGG R00908; MetaNetX MNXR95862

2. 4-Aminobutanoate:2-oxoglutarate aminotransferase (rxn01204_c0), EC 2.6.1.19
   2-Oxoglutarate + GABA <-> L-Glutamate + 4-Oxobutanoate  (cytosol)
   Genes: HFBJIN_22345
   KEGG R01648; MetaNetX MNXR95186

3. Succinate-semialdehyde:NAD+ oxidoreductase (rxn00508_c0), EC 1.2.1.24
   H2O + NAD + 4-Oxobutanoate -> 2 H+ + NADH + Succinate  (cytosol)
   Genes: HFBJIN_04055 or HFBJIN_11770 or HFBJIN_13430 or HFBJIN_25270
   KEGG R00713; MetaNetX MNXR104540

4. Succinate-semialdehyde:NADP+ oxidoreductase (rxn00509_c0), EC 1.2.1.79
   H2O + NADP + 4-Oxobutanoate -> 2 H+ + NADPH + Succinate  (cytosol)
   Genes: HFBJIN_04055 or HFBJIN_11770 or HFBJIN_13430 or HFBJIN_25270
   KEGG R00714; MetaNetX MNXR104541

5. 4-hydroxybutanoate:NADP+ oxidoreductase (rxn38971_c0), EC 1.2.1.16
   H+ + NADPH + 4-Oxobutanoate -> NADP + 4-Hydroxybutanoate  (cytosol)
   Genes: HFBJIN_04055 or HFBJIN_11770 or HFBJIN_13430 or HFBJIN_25270